One subsystem of I46 (AGStecher/OMM12-Resource), a genome-scale metabolic model of [Clostridium] innocuum: 28 reactions and 4 genes.

reaction | equation | compartment | EC | gene rule | PMID
L-Tryptophan:2-oxoglutarate aminotransferase | 2-Oxoglutarate + L-Tryptophan <-> L-Glutamate + Indolepyruvate | cytosol | 2.6.1.1, 2.6.1.57, 2.6.1.27 | QQR28024_1 | -
L-Phenylalanine:2-oxoglutarate aminotransferase | 2-Oxoglutarate + L-Phenylalanine <-> L-Glutamate + Phenylpyruvate | cytosol | 2.6.1.1, 2.6.1.57, 2.6.1.27 | QQR27330_1 or QQR28024_1 | -
5-Hydroxy-L-tryptophan:2-oxoglutarate aminotransferase | 2-Oxoglutarate + 5-Hydroxy-L-tryptophan <-> L-Glutamate + 5-Hydroxyindolepyruvate | cytosol | 2.6.1.1, 2.6.1.57, 2.6.1.27 | QQR28024_1 | -
Phenyllactate:NAD+ oxidoreductase | NAD + PLCT <-> H+ + NADH + Phenylpyruvate | cytosol | 1.1.1.110, 1.1.1.222 | QQR26568_1 | -
Phenyllactate:NADP+ oxidoreductase | NADP + PLCT <-> H+ + NADPH + Phenylpyruvate | cytosol | 1.1.1.110, 1.1.1.222 | QQR26568_1 | -
Indolelactate:NAD+ oxidoreductase | NAD + Indolelactate <-> H+ + NADH + Indolepyruvate | cytosol | 1.1.1.110, 1.1.1.222 | QQR26568_1 | -
Tryptamine:oxygen oxidoreductase(deaminating)(flavin-containing) | H2O + O2 + Tryptamine -> H2O2 + NH3 + Indoleacetaldehyde | cytosol | 1.4.3.4, 1.4.3.9 | QQR24842_1 | -
Tyramine:oxygen oxidoreductase(deaminating)(flavin-containing) | H2O + O2 + Tyramine -> H2O2 + NH3 + 4-Hydroxyphenylacetaldehyde | cytosol | 1.4.3.4, 1.4.3.9 | QQR24842_1 | -
Aminoacetone:oxygen oxidoreductase(deaminating)(flavin-containing) | H2O + O2 + Aminoacetone -> H2O2 + NH3 + 2-Oxopropanal | cytosol | 1.4.3.4, 1.4.3.9 | QQR24842_1 | -
4-[(1R)-2-Amino-1-hydroxyethyl]-1,2-benzenediol:oxygen oxidoreductase(deaminating)(flavin-containing) | H2O + O2 + Arterenol -> H2O2 + NH3 + 3,4-Dihydroxymandelaldehyde | cytosol | 1.4.3.4, 1.4.3.9 | QQR24842_1 | -
Phenethylamine:oxygen oxidoreductase (deaminating) | H2O + O2 + Phenethylamine -> H2O2 + NH3 + alpha-Tolualdehyde | cytosol | 1.4.3.4, 1.4.3.9 | QQR24842_1 | -
5-Hydroxytryptamine:oxygen oxidoreductase(deaminating)(flavin-containing) | H2O + O2 + Serotonin -> H2O2 + NH3 + 5-Hydroxyindoleacetaldehyde | cytosol | 1.4.3.4, 1.4.3.9 | QQR24842_1 | -
4-[(1R)-1-Hydroxy-2-(methylamino)ethyl]-1,2-benzenediol:oxygen oxidoreductase(deaminating)(flavin-containing) | H2O + O2 + L-Adrenaline -> H2O2 + 3,4-Dihydroxymandelaldehyde + Methanamine | cytosol | 1.4.3.4, 1.4.3.9 | QQR24842_1 | -
4-hydroxyphenyllactate:NAD+ oxidoreductase | NAD + HPL <-> H+ + NADH + p-hydroxyphenylpyruvate | cytosol | 1.1.1.110, 1.1.1.222 | QQR26568_1 | -
(R)-3-(4-hydroxyphenyl)lactate:NAD+ 2-oxidoreductase | NAD + (R)-3-(4-Hydroxyphenyl)lactate <-> H+ + NADH + p-hydroxyphenylpyruvate | cytosol | 1.1.1.110, 1.1.1.222 | QQR26568_1 | -
4-Hydroxyphenyllactate:NADP+ oxidoreductase | NADP + HPL <-> H+ + NADPH + p-hydroxyphenylpyruvate | cytosol | 1.1.1.110, 1.1.1.222 | QQR26568_1 | -
(R)-3-(4-hydroxyphenyl)lactate:NADP+ 2-oxidoreductase | NADP + (R)-3-(4-Hydroxyphenyl)lactate <-> H+ + NADPH + p-hydroxyphenylpyruvate | cytosol | 1.1.1.110, 1.1.1.222 | QQR26568_1 | -
N-Acetylputrescine:oxygen oxidoreductase(deaminating)(flavin-containing) | H2O + O2 + N-Acetylputrescine -> H2O2 + NH3 + N4-Acetylaminobutanal | cytosol | 1.4.3.4, 1.4.3.9 | QQR24842_1 | -
4-(2-Aminoethyl)-1,2-benzenediol:oxygen oxidoreductase(deaminating)(flavin-containing) | H2O + O2 + Dopamine -> H2O2 + NH3 + Protocatechuatealdehyde | cytosol | 1.4.3.4, 1.4.3.9 | QQR24842_1 | -
N-Methylhistamine:oxygen oxidoreductase (deaminating) (copper-containing) | H2O + O2 + 3-Methylhistamine -> H2O2 + NH3 + Methylimidazoleacetaldehyde | cytosol | 1.4.3.4, 1.4.3.9 | QQR24842_1 | -
3-Methoxytyramine:oxygen oxidoreductase (deaminating) (copper-containing) | H2O + O2 + 3-Methoxytyramine -> H2O2 + NH3 + 3-Methoxy-4-hydroxyphenylacetaldehyde | cytosol | 1.4.3.4, 1.4.3.9 | QQR24842_1 | -
L-Normetanephrine:oxygen oxidoreductase (deaminating) (copper-containing) | H2O + O2 + L-Normetanephrine -> H2O2 + NH3 + 3-Methoxy-4-hydroxyphenylglycolaldehyde | cytosol | 1.4.3.4, 1.4.3.9 | QQR24842_1 | -
L-Metanephrine:oxygen oxidoreductase (deaminating) (flavin-containing) | H2O + O2 + L-Metanephrine -> H2O2 + Methanamine + 3-Methoxy-4-hydroxyphenylglycolaldehyde | cytosol | 1.4.3.4, 1.4.3.9 | QQR24842_1 | -
3-Hydroxykynurenamine:oxygen oxidoreductase(deaminating)(flavin-containing) | O2 + 3-Hydroxykynurenamine -> H2O2 + NH3 + Quinoline-4,8-diol | cytosol | 1.4.3.4, 1.4.3.9 | QQR24842_1 | -
5-Hydroxykynurenamine:oxygen oxidoreductase(deaminating)(flavin-containing) | O2 + 5-Hydroxykynurenamine -> H2O2 + NH3 + Quinoline-4,6-diol | cytosol | 1.4.3.4, 1.4.3.9 | QQR24842_1 | -
didemethylcitalopram:oxygen oxidoreductase(deaminating)(flavin-containing) | H2O + O2 + Didemethylcitalopram -> H2O2 + NH3 + Citalopram aldehyde | cytosol | 1.4.3.4, 1.4.3.9 | QQR24842_1 | -
Citalopram:oxygen oxidoreductase(deaminating)(flavin-containing) | H2O + O2 + Citalopram -> H2O2 + Citalopram aldehyde + (CH3)2NH | cytosol | 1.4.3.4, 1.4.3.9 | QQR24842_1 | -
Demethylcitalopram:oxygen oxidoreductase(deaminating)(flavin-containing) | H2O + O2 + Demethylcitalopram -> H2O2 + Methanamine + Citalopram aldehyde | cytosol | 1.4.3.4, 1.4.3.9 | QQR24842_1 | -

Genes: QQR28024_1, QQR27330_1, QQR26568_1, QQR24842_1

Subsystem: L-phenylalanine degradation IV (mammalian, via side chain)